2702.479 (emmamglass/bacterialvaginosis_interactions): Glycine, serine and threonine metabolism
Organism: Gardnerella vaginalis
11 reactions and 12 genes.
The model file names no subsystems; reactions are grouped by the subsystem or pathway that their identifiers have in BiGG, VMH, KEGG or MetaCyc, so a group may be only a fragment of its pathway.
Gene identifiers with a prefix, such as rsq:Rsph17025_3177, appear to be sequence matches in KEGG and can belong to other species.

reaction | equation | compartment | EC | gene rule | PMID
R09800 | Ectoine + H2O <-> (2S)-2-acetamido-4-aminobutanoate | cytosol | 3.5.4.44 | rsq:Rsph17025_3177 | -
ATP:L-homoserine O-phosphotransferase | L-Homoserine + ATP -> O-Phospho-L-homoserine + ADP + H+ | cytosol | 2.7.1.39 | gvh:HMPREF9231_1240 or gvg:HMPREF0421_20507 | -
Aspartate Kinase | ATP + L-Aspartate <-> ADP + 4-Phospho-L-aspartate | cytosol | 2.7.2.4 | blo:BL0493 or gvg:HMPREF0421_20042 | -
Aspartate-Semialdehyde Dehydrogenase | 4-Phospho-L-aspartate + NADPH + H+ <-> L-Aspartate4-semialdehyde + NADP + Phosphate | cytosol | 1.2.1.11 | gvh:HMPREF9231_1322 or gvg:HMPREF0421_20040 or kci:CKCE_0405 | -
Homoserine Dehydrogenase | NAD + L-Homoserine <-> NADH + H+ + L-Aspartate4-semialdehyde | cytosol | 1.1.1.3 | gvg:HMPREF0421_20315 | -
Homoserine Dehydrogenase | NADP + L-Homoserine <-> NADPH + H+ + L-Aspartate4-semialdehyde | cytosol | 1.1.1.3 | gvg:HMPREF0421_20315 | -
L-O-Phosphoserine phosphohydrolase | phosphoserine + H2O -> Phosphate + L-Serine | cytosol | 3.1.3.3 | gvh:HMPREF9231_0776 | -
L-Serine Ammonia-Lyase | L-Serine -> NH3 + Pyruvate | cytosol | 4.2.1.13, 4.3.1.17, 4.3.1.19 | gvg:HMPREF0421_20456 | -
5,10-Methylenetetrahydrofolate:glycine hydroxymethyltransferase | 5-10-Methylenetetrahydrofolate + H2O + Glycine <-> L-Serine + Tetrahydrofolate | cytosol | 2.1.2.1 | - | -
L-Serine Hydro-Lyase [Adding 1-C-(Indol-3-Yl)Glycerol 3-Phosphate; L-Tryptophan And Glyceraldehyde-3-Phosphate-Forming] | L-Serine + Indoleglycerol phosphate <-> H2O + L-Tryptophan + Glyceraldehyde3-phosphate | cytosol | 4.2.1.20 | - | -
Creatine amidinohydrolase | Creatine + H2O -> Urea + Sarcosine | cytosol | 3.5.3.3 | bph:Bphy_6284 | -

Genes: rsq:Rsph17025_3177, gvh:HMPREF9231_1240, gvg:HMPREF0421_20507, gvh:HMPREF9231_1322, gvg:HMPREF0421_20040, kci:CKCE_0405, blo:BL0493, gvg:HMPREF0421_20042, gvh:HMPREF9231_0776, gvg:HMPREF0421_20456, bph:Bphy_6284, gvg:HMPREF0421_20315